One subsystem of AGORA2 Salmonella enterica subsp enterica serovar Agona str 49 E 09, a genome-scale metabolic model of Salmonella enterica subsp enterica serovar Agona str 49 E 09, version 2.01: 4 reactions and 6 genes.

1. 3alpha,7alpha,24-trihydroxy-5beta-cholestanoyl-CoA oxidoreductase (NAD)
   25(S)-trihydroxycoprostanoyl-CoA + Nicotinamide adenine dinucleotide <-> 3a,7a-Dihydroxy-5b-24-oxocholestanoyl-CoA + proton + Nicotinamide adenine dinucleotide - reduced  (cytosol)
   Genes: SA49_RS25495 or SA49_RS09505

2. cholesterol ester acylhydrolase
   Water + cholesterol ester <-> R total 2 position + cholesterol + proton  (cytosol)
   Genes: WP_000210991.1

3. 11-Deoxycorticosterone ketol-isomerase
   11-deoxycorticosterone <-> 20-Hydroxy-3-oxopregn-4-en-21-al  (cytosol)
   Genes: WP_000724126.1 or SA49_RS12390

4. Steryl-Sulfatase, EC 3.1.6.2
   3beta-hydroxyandrost-5-en-17-one 3-sulfate(1-) + Water -> 3beta-hydroxyandrost-5-en-17-one + proton + sulfate  (cytosol)
   Genes: SA49_RS13610
   KEGG R03404; MetaNetX MNXR104605

Genes: SA49_RS25495, SA49_RS09505, WP_000210991.1, WP_000724126.1, SA49_RS12390, SA49_RS13610

Subsystem: Steroid metabolism